Glycerolipid metabolism - Arthrobacter sp. YN
KEGG pathway arn00561
Organism: Arthrobacter sp. YN (Prokaryotes > Bacteria > Actinomycetota > Arthrobacter)
Projected from a reference pathway through KEGG orthologs, so not all of it need apply to this organism.
Only part of this genome's gene assignments is listed here.
Class: Metabolism > Lipid metabolism

Reactions:
- 1-Acyl-sn-glycerol 3-phosphate => Phosphatidate. Phosphatidate + CoA <=> 1-Acyl-sn-glycerol 3-phosphate + Acyl-CoA (R02241, EC 2.3.1.51). Catalysed by 1-acyl-sn-glycerol-3-phosphate acyltransferase: CGK93_08740, CGK93_12150, CGK93_14560.
- sn-Glycerol 3-phosphate => Glycerol. sn-Glycerol 3-phosphate + H2O <=> Glycerol + Orthophosphate (R00841, EC 3.1.3.21). Catalysed by glycerol-1-phosphatase: CGK93_08525.
- Glycerol => sn-Glycerol 3-phosphate. ATP + Glycerol <=> ADP + sn-Glycerol 3-phosphate (R00847, EC 2.7.1.30). Catalysed by glycerol kinase: glpK (CGK93_13090).
- 1,2-Diacyl-sn-glycerol => Phosphatidate. ATP + 1,2-Diacyl-sn-glycerol <=> ADP + Phosphatidate (R02240, EC 2.7.1.107). Catalysed by diacylglycerol kinase (ATP): CGK93_00700, CGK93_15695, CGK93_18010, CGK93_23075.
- 1,2-Diacyl-sn-glycerol => 3-D-Glucosyl-1,2-diacylglycerol. UDP-glucose + 1,2-Diacyl-sn-glycerol <=> UDP + 3-D-Glucosyl-1,2-diacylglycerol (R02689, EC 2.4.1.315). Catalysed by processive 1,2-diacylglycerol beta-glucosyltransferase: CGK93_11555.
- 3-D-Glucosyl-1,2-diacylglycerol => Diglucosyldiacylglycerol. 3-D-Glucosyl-1,2-diacylglycerol + UDP-glucose <=> Diglucosyldiacylglycerol + UDP (R04377, EC 2.4.1.315). Catalysed by processive 1,2-diacylglycerol beta-glucosyltransferase: CGK93_11555.
- Digalactosyl-diacylglycerol => 1,2-Diacyl-3-beta-D-galactosyl-sn-glycerol. Digalactosyl-diacylglycerol + H2O <=> 1,2-Diacyl-3-beta-D-galactosyl-sn-glycerol + D-Galactose (R04470, EC 3.2.1.22). Catalysed by alpha-galactosidase: CGK93_02310, CGK93_18895.
- 1,2-Diacyl-sn-glycerol => 1,2-Diacyl-3-alpha-D-glucosyl-sn-glycerol. UDP-glucose + 1,2-Diacyl-sn-glycerol <=> UDP + 1,2-Diacyl-3-alpha-D-glucosyl-sn-glycerol (R10850, EC 2.4.1.337). Catalysed by 1,2-diacylglycerol 3-alpha-glucosyltransferase: CGK93_07760.
- Glycerone => Glycerone phosphate. Phosphoenolpyruvate + Glycerone <=> Pyruvate + Glycerone phosphate (R01012, EC 2.7.1.121). Catalysed by phosphoenolpyruvate---glycerone phosphotransferase subunit DhaK: CGK93_01065; phosphoenolpyruvate---glycerone phosphotransferase subunit DhaL: dhaL (CGK93_01070); phosphoenolpyruvate---glycerone phosphotransferase subunit DhaM: CGK93_01075.
- D-Glycerate => 2-Phospho-D-glycerate. D-Glycerate + ATP <=> 2-Phospho-D-glycerate + ADP (R08572, EC 2.7.1.165). Catalysed by glycerate 2-kinase: CGK93_00425, CGK93_10720, CGK93_19735.
- Glycerol <=> D-Glyceraldehyde. Glycerol + NADP+ <=> D-Glyceraldehyde + NADPH + H+ (R01041, EC 1.1.1.2). Catalysed by alcohol dehydrogenase (NADP+): CGK93_15240.
